A KEGG organism pathway
Organism: Dehalobacter sp. CP (Prokaryotes > Bacteria > Clostridia > Dehalobacter)
Genes are placed on KEGG's reference pathway by orthology. The organism may not use every step.
Only part of this genome's gene assignments is listed here.

## Reactions
  Hydrogen selenide => Selenophosphoric acid. ATP + Hydrogen selenide + H2O <=> AMP + Selenophosphoric acid + Orthophosphate (R03595, EC 2.7.9.3). Catalysed by selenide, water dikinase: selD (AAH944_03835).
  L-Seryl-tRNA(Sec) + Selenophosphoric acid => L-Selenocysteinyl-tRNA(Sec). L-Seryl-tRNA(Sec) + Selenophosphoric acid <=> L-Selenocysteinyl-tRNA(Sec) + Orthophosphate (R08219, EC 2.9.1.1). Catalysed by L-seryl-tRNA(Ser) seleniumtransferase: selA (AAH944_03830).
  Selenohomocysteine => L-Selenomethionine. Selenohomocysteine + 5-Methyltetrahydropteroyltri-L-glutamate <=> L-Selenomethionine + Tetrahydropteroyltri-L-glutamate (R09365, EC 2.1.1.13). Catalysed by 5-methyltetrahydrofolate--homocysteine methyltransferase: metH (AAH944_02870).
  Selenite => Hydrogen selenide. Hydrogen selenide + 3 NADP+ + 3 H2O <=> Selenite + 3 NADPH + 5 H+ (R03596, EC 1.8.1.9). Catalysed by thioredoxin reductase (NADPH): trxB (AAH944_07005).
  Methylselenic acid => Methaneselenol. 2 NADPH + 2 H+ + Methylselenic acid <=> 2 NADP+ + 2 H2O + Methaneselenol (R09372, EC 1.8.1.9). Catalysed by thioredoxin reductase (NADPH): trxB.

Name of this pathway: Selenocompound metabolism - Dehalobacter sp. CP
KEGG pathway deha00450
Class: Metabolism > Metabolism of other amino acids
